One subsystem of Generated from BioCyc Pathway/Genome Database (SMRUCC/GCModeller), a genome-scale metabolic model of an organism or community that the file does not name: 3 reactions and 1 gene.

1. L-Serine hydro-lyase (deaminating)
   L-serine -> H+ + 2-aminoprop-2-enoate + H2O  (CCO-CYTOSOL)
   Genes: XC_1255

2. RXN-15124
   2-aminoprop-2-enoate -> 2-iminopropanoate  (CCO-CYTOSOL)

3. RXN-15127, EC 3.5.99.10
   H+ + 2-iminopropanoate + H2O -> pyruvate + ammonium  (CCO-CYTOSOL)

Subsystem: L-serine degradation